Gut microbiome atlas model msp_0138: Alanine, aspartate and glutamate metabolism
Organism: Bifidobacterium pseudocatenulatum (metagenomic species pangenome msp_0138)
17 reactions.
The model file names no subsystems; reactions are grouped by the subsystem or pathway that their identifiers have in BiGG, VMH, KEGG or MetaCyc, so a group may be only a fragment of its pathway.

1. 2-Oxoglutaramate amidohydrolase (rxn00200), EC 3.5.1.3
   H2O + 2-Oxoglutaramate → NH3 + 2-Oxoglutarate  (cytosol)

2. L-Glutamate:NADP+ oxidoreductase (transaminating) (rxn00085), EC 1.4.1.13
   NADPH + 2-Oxoglutarate + L-Glutamine + H+ → NADP + 2 L-Glutamate  (cytosol)

3. L-Glutamate:ammonia ligase (ADP-forming) (rxn00187), EC 6.3.1.2
   ATP + NH3 + L-Glutamate → ADP + Phosphate + L-Glutamine + H+  (cytosol)

4. L-Glutamine amidohydrolase (rxn00189), EC 3.5.1.2, 3.5.1.38, 6.3.5.5
   H2O + L-Glutamine → NH3 + L-Glutamate  (cytosol)

5. L-Alanine:2-oxoglutarate aminotransferase (rxn00191), EC 2.6.1.2
   2-Oxoglutarate + L-Alanine ⇌ Pyruvate + L-Glutamate  (cytosol)

6. L-Alanine:NAD+ oxidoreductase (deaminating) (rxn00278), EC 1.4.1.1
   NADH + NH3 + Pyruvate + H+ → H2O + NAD + L-Alanine  (cytosol)

7. L-Aspartate:2-oxoglutarate aminotransferase (rxn00260), EC 2.6.1.1
   2-Oxoglutarate + L-Aspartate ⇌ L-Glutamate + Oxaloacetate  (cytosol)

8. 4-Aminobutanoate:2-oxoglutarate aminotransferase (rxn01204), EC 2.6.1.19
   2-Oxoglutarate + GABA ⇌ L-Glutamate + 4-Oxobutanoate  (cytosol)

9. L-aspartate:L-glutamine amido-ligase (AMP-forming) (rxn00416), EC 6.3.5.4
   H2O + ATP + L-Aspartate + L-Glutamine → PPi + AMP + L-Glutamate + L-Asparagine  (cytosol)

10. L-Asparagine amidohydrolase (rxn00342), EC 3.5.1.1, 3.5.1.38
   H2O + L-Asparagine → NH3 + L-Aspartate  (cytosol)

11. L-Aspartate:ammonia ligase (AMP-forming) (rxn00340), EC 6.3.1.1
   ATP + NH3 + L-Aspartate → PPi + AMP + L-Asparagine  (cytosol)

12. L-Aspartate ammonia-lyase (rxn00347), EC 3.5.1.38, 4.3.1.1
   L-Aspartate → NH3 + Fumarate  (cytosol)

13. L-Citrulline:L-aspartate ligase (AMP-forming) (rxn01434), EC 6.3.4.5
   ATP + L-Aspartate + Citrulline ⇌ PPi + AMP + L-Argininosuccinate  (cytosol)

14. N-(L-Argininosuccinate) arginie-lyase (rxn00802), EC 4.3.2.1
   L-Argininosuccinate → L-Arginine + Fumarate  (cytosol)

15. L-Glutamine:D-fructose-6-phosphate aminotransferase (hexose (rxn00555), EC 2.6.1.16
   L-Glutamine + D-fructose-6-phosphate → L-Glutamate + D-Glucosamine phosphate  (cytosol)

16. L-Glutamate:NADP+ oxidoreductase (deaminating) (rxn00184), EC 1.4.1.3, 1.4.1.4
   NADPH + NH3 + 2-Oxoglutarate + H+ → H2O + NADP + L-Glutamate  (cytosol)

17. 2-Oxosuccinamate amidohydrolase (rxn00254), EC 3.5.1.3
   H2O + 2-Oxosuccinamate → NH3 + Oxaloacetate  (cytosol)